Cysteine and methionine metabolism in an organism or community that the file does not name
Subsystem of Model Exported from COBRA Toolbox (emilpaulitz/PCM), a genome-scale metabolic model of an organism or community that the file does not name. It holds 48 reactions and 16 genes.

reaction | equation | compartment | EC | gene rule | PMID
R00480_EXP_1: ATP:L-aspartate 4-phosphotransferase | Adenosine 5-triphosphate + Aspartate + 69.2518 prot_G00207 -> Adenosine 5-diphosphate + Aspartyl-4-phosphate | chloroplast | 2.7.2.4 | ATAre_6_1G37750 | -
R02291_REV: L-Aspartate-4-semialdehyde:NADP+ oxidoreductase (phosphorylating) (reversible) | NADPH + H+, proton + Aspartyl-4-phosphate + 0.44804 prot_standard -> NADP+ + Orthophosphate + Aspartate 4-semialdehyde | chloroplast | 1.2.1.11 | - | -
R01773_REV_EXP_1: L-Homoserine:NAD+ oxidoreductase (reversible) | NADH + H+, proton + Aspartate 4-semialdehyde + 0.156011 prot_G00207 -> Homoserine + NAD+ | chloroplast | 1.1.1.3 | ATAre_6_1G37750 | -
HSerK_h: H-Ser kinase | Adenosine 5-triphosphate + Homoserine + 0.216857 prot_G00626 -> Adenosine 5-diphosphate + H+, proton + O-Phosphohomoserine | chloroplast | 2.7.1.39 | ATAre_6_2G17270 | -
R00895_EXP_1: L-Cysteine:2-oxoglutarate aminotransferase | alpha-Ketoglutarate, 2-Oxoglutarate + H+, proton + Cysteine + 0.0205439 prot_G00463 -> Glutamate + Mercaptopyruvate | chloroplast | 2.6.1.1 | ATAre_6_2G21880 | -
R00895_REV_EXP_1: L-Cysteine:2-oxoglutarate aminotransferase (reversible) | Glutamate + Mercaptopyruvate + 0.0205439 prot_G00463 -> alpha-Ketoglutarate, 2-Oxoglutarate + H+, proton + Cysteine | chloroplast | 2.6.1.1 | ATAre_6_2G21880 | -
R00895_EXP_2: L-Cysteine:2-oxoglutarate aminotransferase | alpha-Ketoglutarate, 2-Oxoglutarate + H+, proton + Cysteine + 0.0206248 prot_G00998 -> Glutamate + Mercaptopyruvate | chloroplast | 2.6.1.1 | ATAre_6_4G38950 | -
R00895_REV_EXP_2: L-Cysteine:2-oxoglutarate aminotransferase (reversible) | Glutamate + Mercaptopyruvate + 0.0206248 prot_G00998 -> alpha-Ketoglutarate, 2-Oxoglutarate + H+, proton + Cysteine | chloroplast | 2.6.1.1 | ATAre_6_4G38950 | -
R04173_EXP_1: 3-Phosphoserine:2-oxoglutarate aminotransferase | alpha-Ketoglutarate, 2-Oxoglutarate + O-Phosphoserine + 0.746726 prot_G00544 -> Glutamate + 3-Phosphohydroxypyruvate | chloroplast | 2.6.1.52 | ATAre_6_2G17590 | -
R04173_REV_EXP_1: 3-Phosphoserine:2-oxoglutarate aminotransferase (reversible) | Glutamate + 3-Phosphohydroxypyruvate + 0.746726 prot_G00544 -> alpha-Ketoglutarate, 2-Oxoglutarate + O-Phosphoserine | chloroplast | 2.6.1.52 | ATAre_6_2G17590 | -
R04173_EXP_2: 3-Phosphoserine:2-oxoglutarate aminotransferase | alpha-Ketoglutarate, 2-Oxoglutarate + O-Phosphoserine + 0.757722 prot_G01138 -> Glutamate + 3-Phosphohydroxypyruvate | chloroplast | 2.6.1.52 | ATAre_6_4G42760 | -
R04173_REV_EXP_2: 3-Phosphoserine:2-oxoglutarate aminotransferase (reversible) | Glutamate + 3-Phosphohydroxypyruvate + 0.757722 prot_G01138 -> alpha-Ketoglutarate, 2-Oxoglutarate + O-Phosphoserine | chloroplast | 2.6.1.52 | ATAre_6_4G42760 | -
R07274: O-phospho-L-serine:hydrogen-sulfide 2-amino-2-carboxyethyltransferase | H+, proton + O-Phosphoserine + Hydrosulfide + 0.0581953 prot_G00471 -> Orthophosphate + Cysteine | chloroplast | 2.5.1.47 | ATAre_6_2G42500 | -
CTHS_h: CTH synthase | Cysteine + O-Phosphohomoserine + 0.114183 prot_G00783 -> Orthophosphate + Cystathionine | chloroplast | 2.5.1.48 | ATAre_6_3G10130 | -
R01290_REV: L-serine hydro-lyase (adding homocysteine; L-cystathionine-forming) (reversible) | H2O, water + Cystathionine + 0.44804 prot_standard -> Homocysteine + Serine | chloroplast | 4.2.1.22 | - | -
R01290: L-serine hydro-lyase (adding homocysteine; L-cystathionine-forming) | Homocysteine + Serine + 0.44804 prot_standard -> H2O, water + Cystathionine | chloroplast | 4.2.1.22 | - | -
R00177: ATP:L-methionine S-adenosyltransferase | H2O, water + Adenosine 5-triphosphate + L-Methionine + 0.44804 prot_standard -> Orthophosphate + Diphosphate, Pyrophosphate + S-Adenosylmethionine | chloroplast | 2.5.1.6 | - | -
R00192: S-adenosyl-L-homocysteine hydrolase | H2O, water + Adenosylhomocysteine + 0.44804 prot_standard -> Adenosine + Homocysteine | chloroplast | 3.13.2.1 | - | -
R04405: 5-Methyltetrahydropteroyltri-L-glutamate:L-homocysteine S-methyltransferase | 5-Methyltetrahydropteroyltri-L-glutamate + Homocysteine + 35.1426 prot_G01450 -> L-Methionine + Tetrahydropteroyltri-L-glutamate | chloroplast | 2.1.1.14 | ATAre_6_5G28430 | -
R00999: O-succinyl-L-homoserine succinate-lyase (deaminating; 2-oxobutanoate-forming) | H2O, water + O-Succinyl-L-homoserine + 0.44804 prot_standard -> Succinate + 2-Oxobutanoate + Ammonia | chloroplast | 2.5.1.48 | - | -
R03260_REV: O-succinyl-L-homoserine succinate-lyase (adding cysteine) (reversible) | Succinate + Cystathionine + 0.44804 prot_standard -> Cysteine + O-Succinyl-L-homoserine | chloroplast | 2.5.1.48 | - | -
R00903: cysteine racemase | Cysteine + 0.44804 prot_standard -> D-Cysteine | chloroplast | 5.1.1.10 | - | -
R01874: D-cysteine sulfide-lyase (deaminating; pyruvate-forming) | H2O, water + D-Cysteine + 0.44804 prot_standard -> Pyruvate + H+, proton + Hydrosulfide + Ammonia | chloroplast | 4.4.1.15 | - | -
R01288: O4-succinyl-L-homoserine:hydrogen sulfide S-(3-amino-3-carboxypropyl)transferase; | H+, proton + O-Succinyl-L-homoserine + Hydrosulfide + 0.44804 prot_standard -> Succinate + Homocysteine | chloroplast | 2.5.1.48 | - | -
R01513_REV_EXP_1: 3-Phospho-D-glycerate:NAD+ 2-oxidoreductase (reversible) | NADH + H+, proton + 3-Phosphohydroxypyruvate + 0.00622726 prot_G00381 -> 3-Phosphoglycerate + NAD+ | chloroplast | 1.1.1.95 | ATAre_6_1G26360 | -
R01513_EXP_1: 3-Phospho-D-glycerate:NAD+ 2-oxidoreductase | 3-Phosphoglycerate + NAD+ + 0.103971 prot_G00381 -> NADH + H+, proton + 3-Phosphohydroxypyruvate | chloroplast | 1.1.1.95 | ATAre_6_1G26360 | -
R01513_REV_EXP_2: 3-Phospho-D-glycerate:NAD+ 2-oxidoreductase (reversible) | NADH + H+, proton + 3-Phosphohydroxypyruvate + 0.00581177 prot_G00875 -> 3-Phosphoglycerate + NAD+ | chloroplast | 1.1.1.95 | ATAre_6_3G28580 | -
R01513_EXP_2: 3-Phospho-D-glycerate:NAD+ 2-oxidoreductase | 3-Phosphoglycerate + NAD+ + 0.0970338 prot_G00875 -> NADH + H+, proton + 3-Phosphohydroxypyruvate | chloroplast | 1.1.1.95 | ATAre_6_3G28580 | -
R01513_REV_EXP_3: 3-Phospho-D-glycerate:NAD+ 2-oxidoreductase (reversible) | NADH + H+, proton + 3-Phosphohydroxypyruvate + 0.00591697 prot_G01031 -> 3-Phosphoglycerate + NAD+ | chloroplast | 1.1.1.95 | ATAre_6_4G41370 | -
R01513_EXP_3: 3-Phospho-D-glycerate:NAD+ 2-oxidoreductase | 3-Phosphoglycerate + NAD+ + 0.0987901 prot_G01031 -> NADH + H+, proton + 3-Phosphohydroxypyruvate | chloroplast | 1.1.1.95 | ATAre_6_4G41370 | -
R01773_REV_EXP_2: L-Homoserine:NAD+ oxidoreductase (reversible) | NADH + H+, proton + Aspartate 4-semialdehyde + 0.157261 prot_G01178 -> Homoserine + NAD+ | chloroplast | 1.1.1.3 | ATAre_6_4G27020 | -
R01773_EXP_1: L-Homoserine:NAD+ oxidoreductase | Homoserine + NAD+ + 0.156011 prot_G00207 -> NADH + H+, proton + Aspartate 4-semialdehyde | chloroplast | 1.1.1.3 | ATAre_6_1G37750 | -
R01775_REV_EXP_1: L-homoserine:NADP+ oxidoreductase (reversible) | NADPH + H+, proton + Aspartate 4-semialdehyde + 0.156011 prot_G00207 -> NADP+ + Homoserine | chloroplast | 1.1.1.3 | ATAre_6_1G37750 | -
R01773_EXP_2: L-Homoserine:NAD+ oxidoreductase | Homoserine + NAD+ + 0.157261 prot_G01178 -> NADH + H+, proton + Aspartate 4-semialdehyde | chloroplast | 1.1.1.3 | ATAre_6_4G27020 | -
R01775_REV_EXP_2: L-homoserine:NADP+ oxidoreductase (reversible) | NADPH + H+, proton + Aspartate 4-semialdehyde + 0.157261 prot_G01178 -> NADP+ + Homoserine | chloroplast | 1.1.1.3 | ATAre_6_4G27020 | -
R01775_EXP_1: L-homoserine:NADP+ oxidoreductase | NADP+ + Homoserine + 0.156011 prot_G00207 -> NADPH + H+, proton + Aspartate 4-semialdehyde | chloroplast | 1.1.1.3 | ATAre_6_1G37750 | -
R01777: succinyl-CoA:L-homoserine O-succinyltransferase | H+, proton + Succinyl-CoA + Homoserine + 0.44804 prot_standard -> O-Succinyl-L-homoserine + CoA | chloroplast | 2.3.1.46 | - | -
R01777_REV: succinyl-CoA:L-homoserine O-succinyltransferase (reversible) | O-Succinyl-L-homoserine + CoA + 0.44804 prot_standard -> H+, proton + Succinyl-CoA + Homoserine | chloroplast | 2.3.1.46 | - | -
R01775_EXP_2: L-homoserine:NADP+ oxidoreductase | NADP+ + Homoserine + 0.157261 prot_G01178 -> NADPH + H+, proton + Aspartate 4-semialdehyde | chloroplast | 1.1.1.3 | ATAre_6_4G27020 | -
R02291: L-Aspartate-4-semialdehyde:NADP+ oxidoreductase (phosphorylating) | NADP+ + Orthophosphate + Aspartate 4-semialdehyde + 0.44804 prot_standard -> NADPH + H+, proton + Aspartyl-4-phosphate | chloroplast | 1.2.1.11 | - | -
R03260: O-succinyl-L-homoserine succinate-lyase (adding cysteine) | Cysteine + O-Succinyl-L-homoserine + 0.44804 prot_standard -> Succinate + Cystathionine | chloroplast | 2.5.1.48 | - | -
R00897: O3-acetyl-L-serine:hydrogen-sulfide 2-amino-2-carboxyethyltransferase; | O-Acetyl-L-serine + Hydrosulfide + 0.0413889 prot_G00471 -> Acetate + Cysteine | chloroplast | 2.5.1.47 | ATAre_6_2G42500 | -
R00590: L-serine hydro-lyase | Serine + 0.44804 prot_standard -> H2O, water + Dehydroalanine | chloroplast | 4.3.1.17 | - | -
R03105: 3-mercaptopyruvate:sulfide sulfurtransferase | Thioredoxin + Mercaptopyruvate + 0.44804 prot_standard -> Pyruvate + 2 H+, proton + Thioredoxin disulfide + Hydrosulfide | chloroplast | 2.8.1.2 | - | -
R00480_EXP_2: ATP:L-aspartate 4-phosphotransferase | Adenosine 5-triphosphate + Aspartate + 42.631 prot_G00918 -> Adenosine 5-diphosphate + Aspartyl-4-phosphate | chloroplast | 2.7.2.4 | ATAre_6_3G11070 | -
R00480_EXP_3: ATP:L-aspartate 4-phosphotransferase | Adenosine 5-triphosphate + Aspartate + 69.8065 prot_G01178 -> Adenosine 5-diphosphate + Aspartyl-4-phosphate | chloroplast | 2.7.2.4 | ATAre_6_4G27020 | -
R00480_EXP_4: ATP:L-aspartate 4-phosphotransferase | Adenosine 5-triphosphate + Aspartate + 43.3825 prot_G01360 -> Adenosine 5-diphosphate + Aspartyl-4-phosphate | chloroplast | 2.7.2.4 | ATAre_6_5G21100 | -
R03132: O-acetyl-L-serine:thiosulfate 2-amino-2-carboxyethyltransferase | Thiosulfate + O-Acetyl-L-serine + 1.8657 prot_O22682 -> Acetate + H+, proton + S-Sulfo-L-cysteine | chloroplast | 2.5.1.144 | At3g03630 | -

Genes: ATAre_6_3G10130, ATAre_6_2G17270, ATAre_6_1G37750, ATAre_6_3G11070, ATAre_6_4G27020, ATAre_6_5G21100, ATAre_6_2G21880, ATAre_6_4G38950, ATAre_6_2G42500, ATAre_6_1G26360, ATAre_6_3G28580, ATAre_6_4G41370, At3g03630, ATAre_6_2G17590, ATAre_6_4G42760, ATAre_6_5G28430